Model Exported from COBRA Toolbox (emilpaulitz/PCM): Valine, leucine and isoleucine degradation
Organism: Arabidopsis thaliana
3 reactions and 2 genes.

- alpha-Ketoglutarate, 2-Oxoglutarate + L-Leucine <=> Glutamate + 4-Methyl-2-oxopentanoate in the chloroplast. L-Leucine:2-oxoglutarate aminotransferase (EC 2.6.1.42), encoded by LOC113283407 or LOC113356601.
- alpha-Ketoglutarate, 2-Oxoglutarate + L-Valine <=> Glutamate + 3-Methyl-2-oxobutanoate in the chloroplast. L-Valine:2-oxoglutarate aminotransferase (EC 2.6.1.42), encoded by LOC113283407 or LOC113356601.
- alpha-Ketoglutarate, 2-Oxoglutarate + H+, proton + L-Isoleucine <=> Glutamate + (S)-3-Methyl-2-oxopentanoic acid in the chloroplast. L-Isoleucine:2-oxoglutarate aminotransferase (EC 2.6.1.42), encoded by LOC113283407 or LOC113356601.

Genes: LOC113283407, LOC113356601